AAA028P02 (celawson87/reverseEcology): Folate biosynthesis
Organism: an organism or community that the file does not name
3 reactions and 3 genes.
The model file names no subsystems; reactions are grouped by the subsystem or pathway that their identifiers have in BiGG, VMH, KEGG or MetaCyc, so a group may be only a fragment of its pathway.

- L-Glutamine + Chorismate ⇌ L-Glutamate + ADC in the cytosol. chorismate:L-glutamine aminotransferase (EC 2.6.1.85), encoded by AAA028P02_CDS_1041 or AAA028P02_CDS_1916 or AAA028P02_CDS_1916.
- ATP + L-Glutamate + Tetrahydrofolate → ADP + Phosphate + H+ + THF-L-glutamate in the cytosol. Tetrahydrofolate:L-glutamate gamma-ligase (ADP-forming) (EC 6.3.2.17), encoded by AAA028P02_CDS_1021 and AAA028P02_CDS_1021.
- ATP + L-Glutamate + Dihydropteroate → ADP + Phosphate + H+ + Dihydrofolate in the cytosol. 7,8-dihydropteroate:L-glutamate ligase (ADP-forming) (EC 6.3.2.12, 6.3.2.17), encoded by AAA028P02_CDS_1021 and AAA028P02_CDS_1021.